# Two-component system - Wolbachia endosymbiont of Litomosoides sigmodontis
KEGG pathway wel02020
Organism: Wolbachia endosymbiont of Litomosoides sigmodontis (Prokaryotes > Bacteria > Alphaproteobacteria > Wolbachia)
Genes are placed on KEGG's reference pathway by orthology. The organism may not use every step.
Class: Environmental Information Processing > Signal transduction

Two-component signal transduction systems enable bacteria to sense, respond, and adapt to changes in their environment or in their intracellular state. Each two-component system consists of a sensor protein-histidine kinase (HK) and a response regulator (RR). In the prototypical two-component pathway, the sensor HK phosphorylates its own conserved His residue in response to a signal(s) in the environment. Subsequently, the phosphoryl group of HK is transferred onto a specific Asp residue on the RR. The activated RR can then effect changes in cellular physiology, often by regulating gene expression. Two-component pathways thus often enable cells to sense and respond to stimuli by inducing changes in transcription.

Interactions and regulation (reference wiring, genes placed by orthology)
- GOY07_02345 [pleC] activates GOY07_02055 [pleD] by phosphorylation.
- GOY07_02055 [pleD] is linked to 3',5'-Cyclic diGMP (relation type not given).

Genes
- GOY07_01250: phosphate ABC transporter substrate-binding protein [K02040]
- GOY07_02270: Do family serine endopeptidase [K04771; EC 3.4.21.107]
- GOY07_03275: heme
- dnaA (GOY07_01525): chromosomal replication initiator protein DnaA [K02313]
- GOY07_01520: glutamine synthetase [K01915; EC 6.3.1.2]
- GOY07_02345: sensor histidine kinase [K07716; EC 2.7.13.3]
- GOY07_02055: PleD family two-component system response regulator [K02488; EC 2.7.7.65]
- petA (GOY07_00300): ubiquinol-cytochrome c reductase iron-sulfur subunit [K00411; EC 7.1.1.8]
- GOY07_02395: cytochrome b [K00412]
- GOY07_02400: cytochrome c1 [K00413]
- GOY07_02940: c-type cytochrome [K08738]
- GOY07_00815: hypothetical protein [K12340]
